One subsystem of SRR22360833_bin.26 (ParkinsonLab/Chicken_microbiome), a genome-scale metabolic model of an organism or community that the file does not name: 16 reactions and 1 gene.
The model file names no subsystems; reactions are grouped by the subsystem or pathway that their identifiers have in BiGG, VMH, KEGG or MetaCyc, so a group may be only a fragment of its pathway.

1. K(+)-importing ATPase, EC 3.6.3.10, 3.6.3.12, 7.2.2.d
   ATP [cytosol] + H2O [cytosol] + K+ [extracellular space] → H+ [cytosol] + ADP [cytosol] + Phosphate [cytosol] + K+ [cytosol]
   Genes: k141_184834_27473_29683

2. H+/K+ gastric/non-gastric P-ATPase and ABC ATPase
   ATP [cytosol] + H2O [cytosol] + K+ [extracellular space] → ADP [cytosol] + Phosphate [cytosol] + K+ [cytosol] + H+ [extracellular space]
   Genes: k141_184834_27473_29683

3. H2Ot5
   H2O [extracellular space] ⇌ H2O [cytosol]

4. Ammonia transport via diffusion
   NH3 [extracellular space] ⇌ NH3 [cytosol]

5. CO2 transporter via diffusion
   CO2 [extracellular space] ⇌ CO2 [cytosol]

6. O2 transport via diffusion
   O2 [extracellular space] ⇌ O2 [cytosol]

7. Urea transport via facilitate diffusion
   Urea [extracellular space] ⇌ Urea [cytosol]

8. ethanol transport via diffusion (extracellular to periplasm)
   Ethanol [cytosol] ⇌ Ethanol [extracellular space]

9. hydrogen peroxide transport via diffusion (external)
   H2O2 [cytosol] ⇌ H2O2 [extracellular space]

10. h2s transport (periplasm)
   H+ [cytosol] + H2S [cytosol] ⇌ H+ [extracellular space] + H2S [extracellular space]

11. CO transporter via diffusion
   H+ [extracellular space] + CO [cytosol] ⇌ H+ [cytosol] + CO [extracellular space]

12. Methanol diffusion
   Methanol [extracellular space] ⇌ Methanol [cytosol]

13. L-proline transport in via proton symport
   H+ [extracellular space] + L-Proline [extracellular space] ⇌ H+ [cytosol] + L-Proline [cytosol]

14. choline transport via proton symport (periplasm)
   H+ [extracellular space] + Choline [extracellular space] ⇌ H+ [cytosol] + Choline [cytosol]

15. maltose transport in via proton symport
   H+ [extracellular space] + Maltose [extracellular space] ⇌ H+ [cytosol] + Maltose [cytosol]

16. L-cysteine reversible transport via proton symport
   H+ [extracellular space] + L-Cysteine [extracellular space] ⇌ H+ [cytosol] + L-Cysteine [cytosol]

Subsystem: Transport, extracellular